One subsystem of Path2Models BMID000000141957, a genome-scale metabolic model of Simkania negevensis (strain ATCC VR-1471 / Z): 19 reactions and 23 genes.
The model assigns no subsystems; reactions are grouped by the KEGG pathway of their KEGG reaction, so a group may be only a fragment of its pathway. Arrows are two-way because the pipeline did not curate directions.

reaction | equation | compartment | EC | gene rule | PMID
D-glycero-beta-D-manno-heptose-7-phosphate aldose-ketose-isomerase | sedoheptulose 7-phosphate(2-) <-> D-glycero-beta-D-manno-heptose 7-phosphate | intracellular | 5.3.1.28 | SNE_A03660 | -
ATP:D-glycero-beta-D-manno-heptose 7-phosphate 1-phosphotransferase | H(+) + D-glycero-beta-D-manno-heptose 1,7-bisphosphate + ADP <-> D-glycero-beta-D-manno-heptose 7-phosphate + ATP | intracellular | 2.7.1.167 | SNE_A18030 | -
ATP:D-glycero-beta-D-manno-heptose 1-phosphate adenylyltransferase | H(+) + D-glycero-beta-D-manno-heptose 1-phosphate + ATP <-> diphosphate(3-) + ADP-D-glycero-D-manno-heptose(2-) | intracellular | 2.7.7.70 | SNE_A18030 | -
ADP-D-glycero-D-manno-heptose 6-epimerase | ADP-D-glycero-D-manno-heptose(2-) <-> ADP-L-glycero-beta-D-manno-heptose | intracellular | 5.1.3.20 | SNE_A18040 or MetaCyc_GHY3_1837_MONOMER | -
CTP:3-deoxy-D-manno-octulosonate cytidylyltransferase | H(+) + diphosphate(3-) + CMP-3-deoxy-D-manno-octulosonate <-> CTP(3-) + 3-deoxy-D-manno-octulosonate | intracellular | 2.7.7.38 | SNE_A02600 or SNE_A15440 or MetaCyc_GHY3_266_MONOMER or MetaCyc_GHY3_1575_MONOMER | -
3-Deoxy-D-manno-octulosonate-8-phosphate 8-phosphohydrolase | phosphate + 3-deoxy-D-manno-octulosonate <-> 8-phosphonato-3-deoxy-D-manno-oct-2-ulosonate(3-) + H2O | intracellular | 3.1.3.45 | - | -
phosphoenolpyruvate:D-arabinose-5-phosphate C-(1-carboxyvinyl)transferase (phosphate-hydrolysing, 2-carboxy-2-oxoethyl-forming) | D-arabinose 5-phosphate + H2O + phosphoenolpyruvate <-> 8-phosphonato-3-deoxy-D-manno-oct-2-ulosonate(3-) + phosphate | intracellular | 2.5.1.55, 4.1.2.16 | SNE_A19430 or MetaCyc_GHY3_1981_MONOMER | -
GTP:D-glycero-alpha-D-manno-heptose 1-phosphate guanylyltransferase | H(+) + D-glycero-alpha-D-manno-heptose 1-phosphate + GTP <-> diphosphate(3-) + GDP-D-glycero-alpha-D-manno-heptose | intracellular | 2.7.7.71 | SNE_A16750 | -
R05146 | (KDO)2-(lauroyl)-lipid IVA + holo-[acyl-carrier protein] <-> a dodecanoyl-[acp] + (KDO)2-lipid IVA | intracellular | 2.3.1.- | SNE_A08740 | -
CMP-3-deoxy-D-manno-oct-2-ulosonate:(KDO)-lipid IVA 3-deoxy-D-manno-oct-2-ulosonate transferase | H(+) + CMP + (KDO)2-lipid IVA <-> (KDO)-lipid IVA + CMP-3-deoxy-D-manno-octulosonate | intracellular | 2.4.99.13 | SNE_A12530 or MetaCyc_GHY3_1277_MONOMER | -
CMP-3-deoxy-D-manno-oct-2-ulosonate:lipid IVA 3-deoxy-D-manno-oct-2-ulosonate transferase | H(+) + (KDO)-lipid IVA + CMP <-> lipid IVA(4-) + CMP-3-deoxy-D-manno-octulosonate | intracellular | 2.4.99.12 | SNE_A12530 or MetaCyc_GHY3_1277_MONOMER | -
ATP:2,3,2',3'-tetrakis(3-hydroxytetradecanoyl)-D-glucosaminyl-beta-D-1,6-glucosaminyl-alpha-phosphate 4-O'-phosphotransferase | H(+) + lipid IVA(4-) + ADP <-> lipid A disaccharide + ATP | intracellular | 2.7.1.130 | SNE_A03670 or MetaCyc_GHY3_375_MONOMER | -
UDP-2,3-bis(3-hydroxytetradecanoyl)glucosamine:2,3-bis-(3-hydroxytetradecanoyl)-alpha-D-glucosaminyl-1-phosphate 2,3-bis(3-hydroxytetradecanoyl)-glucosaminyltransferase | H(+) + lipid A disaccharide + UDP <-> UDP-2,3-bis(3-hydroxytetradecanoyl)-D-glucosamine(2-) + lipid X(2-) | intracellular | 2.4.1.182 | SNE_A18470 or MetaCyc_GHY3_1881_MONOMER | -
UDP-2,3-bis[(3R)-3-hydroxymyristoyl]-alpha-D-glucosamine 2,3-bis[(3R)-3-hydroxymyristoyl]-beta-D-glucosaminyl 1-phosphate phosphohydrolase | 2 H(+) + lipid X(2-) + UMP(2-) <-> UDP-2,3-bis(3-hydroxytetradecanoyl)-D-glucosamine(2-) + H2O | intracellular | 3.6.1.54 | - | -
(3R)-3-hydroxymyristoyl-[acyl-carrier protein]:UDP-3-O-[(3R)-3-hydroxymyristoyl]-alpha-D-glucosamine N-acetyltransferase | UDP-2,3-bis(3-hydroxytetradecanoyl)-D-glucosamine(2-) + holo-[acyl-carrier protein] <-> (3R)-3-Hydroxytetradecanoyl-[acyl-carrier protein] + UDP-3-O-[(3R)-3-hydroxytetradecanoyl]-D-glucosamine(1-) | intracellular | 2.3.1.191 | SNE_A08150 | -
(R)-3-Hydroxytetradecanoly-[acyl-carrier-protein]:UDP-N-acetyl-glucosamine 3-O-(3-hydroxytetradecanoyl)transferase | UDP-3-O-[(3R)-3-hydroxytetradecanoyl]-N-acetyl-alpha-D-glucosamine + holo-[acyl-carrier protein] <-> (3R)-3-Hydroxytetradecanoyl-[acyl-carrier protein] + UDP-N-acetyl-alpha-D-glucosamine(2-) | intracellular | 2.3.1.129 | SNE_A21390 | -
UDP-3-O-[(3R)-3-hydroxymyristoyl]-N-acetylglucosamine amidohydrolase | H2O + UDP-3-O-[(3R)-3-hydroxytetradecanoyl]-N-acetyl-alpha-D-glucosamine <-> UDP-3-O-[(3R)-3-hydroxytetradecanoyl]-D-glucosamine(1-) + acetate | intracellular | 3.5.1.108 | SNE_A21410 or MetaCyc_GHY3_2182_MONOMER | -
ATP:D-glycero-alpha-D-manno-heptose 7-phosphate 1-phosphotransferase | H(+) + D-glycero-alpha-D-manno-heptose 1,7-bisphosphate + ADP <-> ATP + D-glycero-alpha-D-manno-heptose 7-phosphate | intracellular | 2.7.1.168 | SNE_A16710 | -
D-glycero-alpha-D-manno-heptose 7-phosphate aldose-ketose-isomerase | sedoheptulose 7-phosphate(2-) <-> D-glycero-alpha-D-manno-heptose 7-phosphate | intracellular | 5.3.1.28 | SNE_A03660 | -

Subsystem: Lipopolysaccharide biosynthesis